Organism: Rattus norvegicus
Category: Metabolic

Summary
A triglyceride (TG, triacylglycerol, TAG, or triacylglyceride) is an ester derived from glycerol and three fatty acids. Triglycerides are the main constituents of body fat in humans and other animals, as well as vegetable fat. They are also present in the blood to enable the bidirectional transference of adipose fat and blood glucose from the liver, and are a major component of human skin oils (Wikipedia). De novo biosynthesis of triglycerides is also known as the phosphatidic acid pathway, and it is mainly associated with the liver and adipose tissue. All membrane-localized enzymes are coloured dark green in the image. First, dihydroxyacetone phosphate (or glycerone phosphate) from glycolysis is used by the cytosolic enzyme glycerol-3-phosphate dehydrogenase [NAD(+)] to synthesize sn-glycerol 3-phosphate. Second, the mitochondrial outer membrane enzyme glycerol-3-phosphate acyltransferase esterifies an acyl-group to the sn-1 position of sn-glycerol 3-phosphate to form 1-acyl-sn-glycerol 3-phosphate (lysophosphatidic acid or LPA). The next three steps are localized to the endoplasmic reticulum membrane. The enzyme 1-acyl-sn-glycerol-3-phosphate acyltransferase converts LPA into phosphatidic acid (1,2-diacyl-sn-glycerol 3-phosphate) by esterifying an acyl-group to the sn-2 position of the glycerol backbone. Next, magnesium-dependent phosphatidate phosphatase catalyzes the conversion of phosphatidic acid into diacylglycerol. Last, the enzyme diacylglycerol O-acyltransferase synthesizes triacylglycerol from diacylglycerol and a fatty acyl-CoA.

Reactions and transport
1. NADH + Dihydroxyacetone phosphate + Hydrogen Ion => NAD + Glycerol 3-phosphate; catalyst: Glycerol-3-phosphate dehydrogenase [NAD(+)], cytoplasmic (Gpd1l)
2. Octanoyl-CoA + Glycerol 3-phosphate => Coenzyme A + LPA(8:0/0:0); catalyst: Glycerol-3-phosphate acyltransferase 2, mitochondrial (Gpat2)
3. Transport: LPA(8:0/0:0) [Mitochondrial Outer Membrane] => LPA(8:0/0:0) [Endoplasmic Reticulum Membrane]
4. LPA(8:0/0:0) + Anteisopentacosanoyl-CoA => Coenzyme A + PA(8:0/a-25:0); catalyst: 1-acylglycerol-3-phosphate O-acyltransferase 1
5. PA(8:0/a-25:0) + Water => DG(8:0/a-25:0/0:0) + Phosphate; catalyst: Lipin 2
6. DG(8:0/a-25:0/0:0) + Isodocosanoyl-CoA => Coenzyme A + TG(8:0/a-25:0/i-22:0); catalyst: Diacylglycerol O-acyltransferase (Dgat1)

Linked pathways
Glycolysis via Dihydroxyacetone phosphate

Proteins
Glycerol-3-phosphate dehydrogenase [NAD(+)] (Gpd1l, D3ZAP9); Glycerol-3-phosphate acyltransferase 2, mitochondrial (Gpat2, D3ZI76); 1-acylglycerol-3-phosphate O-acyltransferase 1; Lipin 2; Diacylglycerol O-acyltransferase 1 (Dgat1, Q9ERM3)

Metabolites
Anteisopentacosanoyl-CoA; Coenzyme A; DG(8:0/a-25:0/0:0); Dihydroxyacetone phosphate; Glycerol 3-phosphate; Hydrogen Ion; Isodocosanoyl-CoA; LPA(8:0/0:0); NAD; NADH; Octanoyl-CoA; PA(8:0/a-25:0); Phosphate; TG(8:0/a-25:0/i-22:0); Water

Pathway: De Novo Triacylglycerol Biosynthesis TG(8:0/a-25:0/i-22:0) (SMP0106580, PW107621)